Murein Recycling in Escherichia coli str. K-12 substr. MG1655
Subsystem of iJO1366 (dn8-bit/Muacc), a genome-scale metabolic model of Escherichia coli str. K-12 substr. MG1655. It holds 38 reactions and 29 genes.

reaction | equation | compartment | EC | gene rule | PMID
murein D,D-endopeptidase (murein4px4px4p) (periplasm) | H2O + three disacharide linked murein units (tetrapeptide crosslinked tetrapeptide (A2pm->D-ala) & tetrapeptide corsslinked tetrapeptide (A2pm->D-ala)) (middle of chain) -> three disacharide linked murein units (tetrapeptide crosslinked tetrapeptide (A2pm->D-ala), one uncrosslinked tetrapaptide) (middle of chain) | periplasm | - | (dacB [b3182] or mepA [b2328]) or pbpG [b2134] | -
murein lytic transglycosylase (murein4px4p4p) (periplasm) | three disacharide linked murein units (tetrapeptide crosslinked tetrapeptide (A2pm->D-ala), one uncrosslinked tetrapaptide) (middle of chain) -> N-Acetyl-D-glucosamine(anhydrous)N-Acetylmuramyl-tetrapeptide + two disacharide linked murein units, tetrapeptide corsslinked tetrapeptide (A2pm->D-ala) (middle of chain) | periplasm | - | ((((mltB [b2701] or emtA [b1193]) or mltC [b2963]) or mltF [b2558]) or slt [b4392]) or mltA [b2813] | -
N-Acetyl-D-glucosamine(anhydrous)N-Acetylmuramyl-tetrapeptide L,D-carboxypeptidase (periplasmic) | N-Acetyl-D-glucosamine(anhydrous)N-Acetylmuramyl-tetrapeptide + H2O -> D-Alanine + N-Acetyl-D-glucosamine(anhydrous)N-Acetylmuramyl-tripeptide | periplasm | - | - | -
N-Acetyl-D-glucosamine(anhydrous)N-Acetylmuramyl-tripeptide amidase (periplasm) | N-Acetyl-D-glucosamine(anhydrous)N-Acetylmuramyl-tripeptide + H2O -> N-Acetyl-D-glucosamine(anhydrous)N-Acetylmuramic acid + L-alanine-D-glutamate-meso-2,6-diaminoheptanedioate | periplasm | - | (amiA [b2435] or amiC [b2817]) or amiB [b4169] | -
tripeptide (LalaDgluMdap) transport via ABC system (periplasm) | ATP [cytoplasm] + L-alanine-D-glutamate-meso-2,6-diaminoheptanedioate [periplasm] + H2O [cytoplasm] -> H+ [cytoplasm] + L-alanine-D-glutamate-meso-2,6-diaminoheptanedioate [cytoplasm] + Phosphate [cytoplasm] + ADP [cytoplasm] | several | - | (((mppA [b1329] and oppB [b1244]) and oppC [b1245]) and oppD [b1246]) and oppF [b1247] | -
L-alanyl-gamma-D-glutamyl-meso-diaminopimelate hydrolase | H2O + L-alanine-D-glutamate-meso-2,6-diaminoheptanedioate -> L-alanine-D-glutamate + meso-2,6-Diaminoheptanedioate | cytoplasm | - | mpaA [b1326] | -
L-alanyl-gamma-glutamate epimerase | L-alanine-D-glutamate <-> L-alanine-L-glutamate | cytoplasm | 5.1.1.20 | ycjG [b1325] | -
L-alanyl-gamma-L-glutamate peptidase | L-alanine-L-glutamate + H2O -> L-Alanine + L-Glutamate | cytoplasm | 3.4.13.18 | pepD [b0237] | -
UDP-N-acetylmuramate:L-alanyl-gamma-D-glutamyl-meso-diaminopimelate ligase | ATP + L-alanine-D-glutamate-meso-2,6-diaminoheptanedioate + UDP-N-acetylmuramate -> H+ + Phosphate + ADP + UDP-N-acetylmuramoyl-L-alanyl-D-gamma-glutamyl-meso-2,6-diaminopimelate | cytoplasm | - | mpl [b4233] | -
GlcNAc-anhMurNAc transport in via proton symport (periplasm) | N-Acetyl-D-glucosamine(anhydrous)N-Acetylmuramic acid [periplasm] + H+ [periplasm] -> N-Acetyl-D-glucosamine(anhydrous)N-Acetylmuramic acid [cytoplasm] + H+ [cytoplasm] | several | - | ampG [b0433] | -
N-Acetyl-D-glucosamine(anhydrous)N-Acetylmuramyl beta -1,4-N-acetylglucosaminidase | N-Acetyl-D-glucosamine(anhydrous)N-Acetylmuramic acid + H2O -> 1,6-anhydrous-N-Acetylmuramate + N-Acetyl-D-glucosamine | cytoplasm | - | nagZ [b1107] | -
N-acetylglucosamine kinase | ATP + N-Acetyl-D-glucosamine -> N-Acetyl-D-glucosamine 6-phosphate + H+ + ADP | cytoplasm | 2.7.1.59 | nagK [b1119] | -
1,6-anhydrous-N-Acetylmuramate kinase | ATP + 1,6-anhydrous-N-Acetylmuramate + H2O -> H+ + N-acetylmuramate 6-phosphate + ADP | cytoplasm | - | anmK [b1640] | -
GlcNAc-anhMurNAc tripeptide transport in via proton symport (periplasm) | N-Acetyl-D-glucosamine(anhydrous)N-Acetylmuramyl-tripeptide [periplasm] + H+ [periplasm] -> H+ [cytoplasm] + N-Acetyl-D-glucosamine(anhydrous)N-Acetylmuramyl-tripeptide [cytoplasm] | several | - | ampG [b0433] | -
N-Acetyl-D-glucosamine(anhydrous)N-Acetylmuramyl-tripeptide amidase | H2O + N-Acetyl-D-glucosamine(anhydrous)N-Acetylmuramyl-tripeptide -> N-Acetyl-D-glucosamine(anhydrous)N-Acetylmuramic acid + L-alanine-D-glutamate-meso-2,6-diaminoheptanedioate | cytoplasm | - | ampD [b0110] | -
N-Acetyl-D-glucosamine(anhydrous)N-Acetylmuramyl-tripeptide beta -1,4-N-acetylglucosaminidase | H2O + N-Acetyl-D-glucosamine(anhydrous)N-Acetylmuramyl-tripeptide -> N-Acetyl-D-glucosamine + 1,6-anhydrous-N-Acetylmuramyl-tripeptide | cytoplasm | - | nagZ [b1107] | -
anhydrous-N-Acetylmuramyl-tripeptide amidase | 1,6-anhydrous-N-Acetylmuramyl-tripeptide + H2O -> 1,6-anhydrous-N-Acetylmuramate + L-alanine-D-glutamate-meso-2,6-diaminoheptanedioate | cytoplasm | - | ampD [b0110] | -
N-Acetyl-D-glucosamine(anhydrous)N-Acetylmuramyl-tetrapeptide amidase (periplasm) | N-Acetyl-D-glucosamine(anhydrous)N-Acetylmuramyl-tetrapeptide + H2O -> N-Acetyl-D-glucosamine(anhydrous)N-Acetylmuramic acid + L-alanine-D-glutamate-meso-2,6-diaminoheptanedioate-D-alanine | periplasm | - | (amiA [b2435] or amiC [b2817]) or amiB [b4169] | -
tetrapeptide L,D-carboxypeptidase (periplasm) | H2O + L-alanine-D-glutamate-meso-2,6-diaminoheptanedioate-D-alanine -> D-Alanine + L-alanine-D-glutamate-meso-2,6-diaminoheptanedioate | periplasm | - | - | -
tetrapeptide (LalaDgluMdapDala) transport via ABC system (periplasm) | ATP [cytoplasm] + H2O [cytoplasm] + L-alanine-D-glutamate-meso-2,6-diaminoheptanedioate-D-alanine [periplasm] -> H+ [cytoplasm] + Phosphate [cytoplasm] + ADP [cytoplasm] + L-alanine-D-glutamate-meso-2,6-diaminoheptanedioate-D-alanine [cytoplasm] | several | - | (((oppA [b1243] and oppB [b1244]) and oppC [b1245]) and oppD [b1246]) and oppF [b1247] | -
UDP-N-acetylmuramate:L-alanyl-gamma-D-glutamyl-meso-diaminopimelate-D-alanine ligase | ATP + UDP-N-acetylmuramate + L-alanine-D-glutamate-meso-2,6-diaminoheptanedioate-D-alanine -> UDP-N-acetylmuramoyl-L-alanyl-D-gamma-glutamyl-meso-2,6-diaminopimelate-D-alanine + H+ + Phosphate + ADP | cytoplasm | - | mpl [b4233] | -
UDP-N-acetylmuramoyl-L-alanyl-D-gamma-glutamyl-meso-2,6-diaminopimelate-D-alanine L,D-carboxypeptidase | UDP-N-acetylmuramoyl-L-alanyl-D-gamma-glutamyl-meso-2,6-diaminopimelate-D-alanine + H2O -> D-Alanine + UDP-N-acetylmuramoyl-L-alanyl-D-gamma-glutamyl-meso-2,6-diaminopimelate | cytoplasm | - | ldcA [b1192] | -
tetrapeptide L,D-carboxypeptidase | H2O + L-alanine-D-glutamate-meso-2,6-diaminoheptanedioate-D-alanine -> D-Alanine + L-alanine-D-glutamate-meso-2,6-diaminoheptanedioate | cytoplasm | - | ldcA [b1192] | -
GlcNAc-anhMurNAc tetrapeptide transport in via proton symport (periplasm) | N-Acetyl-D-glucosamine(anhydrous)N-Acetylmuramyl-tetrapeptide [periplasm] + H+ [periplasm] -> N-Acetyl-D-glucosamine(anhydrous)N-Acetylmuramyl-tetrapeptide [cytoplasm] + H+ [cytoplasm] | several | - | ampG [b0433] | -
N-Acetyl-D-glucosamine(anhydrous)N-Acetylmuramyl-tetrapeptide amidase | N-Acetyl-D-glucosamine(anhydrous)N-Acetylmuramyl-tetrapeptide + H2O -> N-Acetyl-D-glucosamine(anhydrous)N-Acetylmuramic acid + L-alanine-D-glutamate-meso-2,6-diaminoheptanedioate-D-alanine | cytoplasm | - | ampD [b0110] | -
N-Acetyl-D-glucosamine(anhydrous)N-Acetylmuramyl-tetrapeptide beta -1,4-N-acetylglucosaminidase | N-Acetyl-D-glucosamine(anhydrous)N-Acetylmuramyl-tetrapeptide + H2O -> N-Acetyl-D-glucosamine + 1,6-anhydrous-N-Acetylmuramyl-tetrapeptide | cytoplasm | - | nagZ [b1107] | -
anhydrous-N-Acetylmuramyl-tetrapeptide amidase | 1,6-anhydrous-N-Acetylmuramyl-tetrapeptide + H2O -> 1,6-anhydrous-N-Acetylmuramate + L-alanine-D-glutamate-meso-2,6-diaminoheptanedioate-D-alanine | cytoplasm | - | ampD [b0110] | -
anhydrous-N-Acetylmuramyl-tetrapeptide L,D-carboxypeptidase | 1,6-anhydrous-N-Acetylmuramyl-tetrapeptide + H2O -> D-Alanine + 1,6-anhydrous-N-Acetylmuramyl-tripeptide | cytoplasm | - | ldcA [b1192] | -
N-Acetyl-D-glucosamine(anhydrous)N-Acetylmuramyl-tetrapeptide L,D-carboxypeptidase | N-Acetyl-D-glucosamine(anhydrous)N-Acetylmuramyl-tetrapeptide + H2O -> D-Alanine + N-Acetyl-D-glucosamine(anhydrous)N-Acetylmuramyl-tripeptide | cytoplasm | - | ldcA [b1192] | -
murein D,D-endopeptidase (murein4px4p) (periplasm) | two disacharide linked murein units, tetrapeptide corsslinked tetrapeptide (A2pm->D-ala) (middle of chain) + H2O -> two linked disacharide tetrapeptide murein units (uncrosslinked, middle of chain) | periplasm | - | (dacB [b3182] or mepA [b2328]) or pbpG [b2134] | -
murein lytic transglycosylase (murein4p4p) (periplasm) | two linked disacharide tetrapeptide murein units (uncrosslinked, middle of chain) -> 2 N-Acetyl-D-glucosamine(anhydrous)N-Acetylmuramyl-tetrapeptide | periplasm | - | ((((mltF [b2558] or mltC [b2963]) or slt [b4392]) or mltA [b2813]) or mltB [b2701]) or emtA [b1193] | -
murein L,D-endopeptidase (murein5px3p) (periplasm) | two disacharide linked murein units, pentapeptide corsslinked tripeptide (A2pm->A2pm) (middle of chain) + H2O -> two linked disacharide pentapeptide and tripeptide murein units (uncrosslinked, middle of chain) | periplasm | - | - | -
D-alanine-D-alanine dipeptidase | D-Alanyl-D-alanine + H2O -> 2 D-Alanine | cytoplasm | 3.4.17.14 | ddpX [b1488] | -
murein L,D-endopeptidase (murein3px3p) (periplasm) | H2O + two disacharide linked murein units, tripeptide crosslinked tripeptide (A2pm->A2pm) (middle of chain) -> two linked disacharide tripeptide murein units (uncrosslinked, middle of chain) | periplasm | - | - | -
murein lytic transglycosylase (murein3p3p) (periplasm) | two linked disacharide tripeptide murein units (uncrosslinked, middle of chain) -> 2 N-Acetyl-D-glucosamine(anhydrous)N-Acetylmuramyl-tripeptide | periplasm | - | ((((emtA [b1193] or mltC [b2963]) or mltF [b2558]) or slt [b4392]) or mltA [b2813]) or mltB [b2701] | -
murein D,D-endopeptidase (murein3px4p) (periplasm) | H2O + two disacharide linked murein units, tripeptide crosslinked tetrapeptide (A2pm->D-ala) (middle of chain) -> two linked disacharide tetrapeptide and tripeptide murein units (uncrosslinked, middle of chain) | periplasm | - | (dacB [b3182] or mepA [b2328]) or pbpG [b2134] | -
murein lytic transglycosylase (murein4p3p) (periplasm) | two linked disacharide tetrapeptide and tripeptide murein units (uncrosslinked, middle of chain) -> N-Acetyl-D-glucosamine(anhydrous)N-Acetylmuramyl-tetrapeptide + N-Acetyl-D-glucosamine(anhydrous)N-Acetylmuramyl-tripeptide | periplasm | - | ((((emtA [b1193] or mltF [b2558]) or mltC [b2963]) or slt [b4392]) or mltA [b2813]) or mltB [b2701] | -
murein D,D-endopeptidase (murein5px4p) (periplasm) | two disacharide linked murein units, pentapeptide crosslinked tetrapeptide (A2pm->D-ala) (middle of chain) + H2O -> two linked disacharide pentapeptide and tetrapeptide murein units (uncrosslinked, middle of chain) | periplasm | - | (dacB [b3182] or mepA [b2328]) or pbpG [b2134] | -

Genes: emtA, mltF, mltC, slt, mltA, mltB, dacB, mepA, pbpG, amiA, amiC, amiB, ampD, nagZ, mpl, pepD, ldcA, anmK, ampG, ddpX, oppA, oppB, oppC, oppD, oppF, mppA, mpaA, ycjG, nagK